One subsystem of Path2Models BMID000000142225, a genome-scale metabolic model of Listeria monocytogenes serotype 4b str. LL195: 47 reactions and 34 genes.
The model assigns no subsystems; reactions are grouped by the KEGG pathway of their KEGG reaction, so a group may be only a fragment of its pathway. Arrows are two-way because the pipeline did not curate directions.

- H2O + heme b + Farnesyl diphosphate <=> diphosphate(3-) + ferroheme o in the intracellular. protoheme IX farnesyltransferase (EC 2.5.1.-), encoded by BN389_20850.
- ferroheme o <=> heme a in the intracellular. R07412, encoded by BN389_20860.
- H(+) + GTP + adenosylcobinamide phosphate(1-) <=> diphosphate(3-) + adenosylcobinamide-GDP in the intracellular. R05222 (EC 2.7.7.62), encoded by BN389_11660.
- H(+) + GMP(3-) + adenosylcobalamin <=> adenosylcobinamide-GDP + alpha-ribazole in the intracellular. R05223 (EC 2.7.8.26), encoded by BN389_11670.
- alpha-ribazole + phosphate <=> alpha-ribazole 5'-phosphate(2-) + H2O in the intracellular. R04594 (EC 3.1.3.73), encoded by BN389_11680.
- ATP + L-glutamate + tRNA(Glu) <=> diphosphate(3-) + AMP + L-glutamyl-tRNA(Glu) in the intracellular. L-glutamate:tRNA(Glu) ligase (AMP-forming) (EC 6.1.1.17, 6.1.1.24), encoded by BN389_02520.
- H(+) + NADPH + L-glutamyl-tRNA(Glu) <=> (S)-4-amino-5-oxopentanoic acid zwitterion + NADP(+) + tRNA(Glu) in the intracellular. L-glutamate-semialdehyde: NADP+ oxidoreductase(L-glutamyl-tRNA(Glu)-forming) (EC 1.2.1.70), encoded by BN389_15820.
- 5-aminolevulinate <=> (S)-4-amino-5-oxopentanoic acid zwitterion in the intracellular. (S)-4-Amino-5-oxopentanoate 4,5-aminomutase (EC 5.4.3.8), encoded by BN389_15780 or BN389_17130.
- H(+) + cobalt-precorrin-6A + NADPH <=> NADP(+) + cobalt-dihydro-precorrin 6 in the intracellular. R05812 (EC 1.3.1.54), encoded by BN389_12180.
- CO(2) + S-adenosyl-L-homocysteine + cobalt-precorrin-7 <=> S-adenosyl-L-methionine + cobalt-dihydro-precorrin 6 in the intracellular. R07774 (EC 2.1.1.-), encoded by BN389_12130.
- 2 CO(2) + 2 5'-deoxyadenosine + protoporphyrinogen(2-) + 2 L-methionine zwitterion <=> 2 S-adenosyl-L-methionine + coproporphyrinogen III(4-) in the intracellular. coproporphyrinogen-III:S-adenosyl-L-methionine oxidoreductase(decarboxylating) (EC 1.3.99.22), encoded by BN389_15010.
- H(+) + 2 S-adenosyl-L-homocysteine + dihydrosirohydrochlorin <=> 2 S-adenosyl-L-methionine + uroporphyrinogen III(8-) in the intracellular. S-adenosyl-L-methionine:uroporphyrin-III C-methyltransferase (EC 2.1.1.107), encoded by BN389_12190.
- H(+) + S-adenosyl-L-homocysteine + cobalt-factor III <=> S-adenosyl-L-methionine + cobalt-sirohydrochlorin in the intracellular. S-adenosyl-L-methionine:cobalt-factor-II C20-methyltransferase (EC 2.1.1.151), encoded by BN389_12210.
- S-adenosyl-L-homocysteine + cobalt-precorrin 4 <=> S-adenosyl-L-methionine + cobalt-precorrin 3 in the intracellular. R05809 (EC 2.1.1.131), encoded by BN389_12170.
- H(+) + S-adenosyl-L-homocysteine + cobalt-precorrin 5 <=> S-adenosyl-L-methionine + cobalt-precorrin 4 in the intracellular. cobalt-precorrin-4 methyltransferase (EC 2.1.1.133), encoded by BN389_12150.
- H(+) + S-adenosyl-L-homocysteine + cobalt-precorrin-8X <=> S-adenosyl-L-methionine + cobalt-precorrin-7 in the intracellular. S-adenosyl-L-methionine:precorrin-7 C15-methyltransferase (C-12-decarboxylating) (EC 2.1.1.196), encoded by BN389_12140.
- H(+) + precorrin-3A(7-) + S-adenosyl-L-homocysteine <=> S-adenosyl-L-methionine + dihydrosirohydrochlorin in the intracellular. S-adenosyl-L-methionine:precorrin-4 C20-methyltransferase (EC 2.1.1.130), encoded by BN389_12210.
- 2 H(+) + precorrin-4(8-) + S-adenosyl-L-homocysteine <=> precorrin-3B(7-) + S-adenosyl-L-methionine in the intracellular. S-adenosyl-L-methionine:precorrin-3B C17-methyltransferase (EC 2.1.1.131), encoded by BN389_12170.
- H(+) + precorrin-5(8-) + S-adenosyl-L-homocysteine <=> precorrin-4(8-) + S-adenosyl-L-methionine in the intracellular. S-adenosyl-L-methionine:precorrin-4 C11 methyltransferase (EC 2.1.1.133), encoded by BN389_12150.
- 2 H(+) + S-adenosyl-L-homocysteine + cobalt-precorrin-6A <=> S-adenosyl-L-methionine + Cobalt-precorrin 5B in the intracellular. S-adenosyl-L-methionine:cobalt-precorrin-5B (C1)-methyltransferase (EC 2.1.1.195), encoded by BN389_12120.
- H(+) + acetaldehyde + Cobalt-precorrin 5B <=> 2 H(+) + H2O + cobalt-precorrin 5 in the intracellular. cobalt-precorrin 5A acylhydrolase (EC 3.7.1.12), encoded by BN389_12160.
- H(+) + NADH(2-) + sirohydrochlorin <=> NAD(+) + dihydrosirohydrochlorin in the intracellular. S-Adenosyl-L-methionine:uroporphyrin-III C-methyltransferase (EC 1.3.1.76, 2.1.1.107), encoded by BN389_11600.
- H(+) + cobalt-sirohydrochlorin <=> Co(2+) + sirohydrochlorin in the intracellular. sirohydrochlorin cobalt-lyase (EC 4.99.1.3), encoded by BN389_12200.
- H(+) + 2 H(+) + siroheme <=> Fe(2+) + sirohydrochlorin in the intracellular. S-Adenosyl-L-methionine:uroporphyrin-III C-methyltransferase (EC 4.99.1.4), encoded by BN389_11600.
- 2 H(+) + heme b <=> Fe(2+) + Protoporphyrin in the intracellular. protoheme ferro-lyase (protoporphyrin-forming) (EC 4.99.1.1), encoded by BN389_22440.
- 3 hydrogen peroxide + Protoporphyrin <=> protoporphyrinogen(2-) + 3 dioxygen in the intracellular. protoporphyrinogen-IX:oxygen oxidoreductase (EC 1.3.3.4), encoded by BN389_09130.
- 2 H(+) + dioxygen + coproporphyrinogen III(4-) <=> 2 CO(2) + 2 H2O + protoporphyrinogen(2-) in the intracellular. Coproporphyrinogen:oxygen oxidoreductase(decarboxylating) (EC 1.3.3.3), encoded by BN389_15010.
- 4 H(+) + uroporphyrinogen III(8-) <=> 4 CO(2) + coproporphyrinogen III(4-) in the intracellular. Uroporphyrinogen-III carboxy-lyase (EC 4.1.1.37), encoded by BN389_22450.
- 4 H(+) + uroporphyrinogen I <=> 4 CO(2) + coproporphyrinogen I in the intracellular. Uroporphyrinogen I carboxy-lyase (EC 4.1.1.37), encoded by BN389_22450.
- H(+) + O-phosphonato-L-threonine(2-) <=> CO(2) + (R)-1-ammoniopropan-2-yl phosphate(1-) in the intracellular. L-threonine-O-3-phosphate carboxy-lyase (EC 4.1.1.81), encoded by BN389_11880.
- H(+) + ADP + adenosylcobinamide phosphate(1-) + phosphate <=> (R)-1-ammoniopropan-2-yl phosphate(1-) + ATP + adenosylcobyrate in the intracellular. adenosylcobyric acid:(R)-1-aminopropan-2-yl phosphate ligase (EC 6.3.1.10), encoded by BN389_12100.
- 4 H(+) + 4 ADP + adenosylcobyrate + 4 L-glutamate + 4 phosphate <=> adenosylcob(III)yrinate a,c-diamide + 4 H2O + 4 ATP + 4 L-glutamine zwitterion in the intracellular. R05225 (EC 6.3.5.10), encoded by BN389_12260.
- 2 H2O + 2 ATP + 2 L-glutamine zwitterion + hydrogenobyrinate <=> 2 H(+) + 2 ADP + 2 L-glutamate + 2 phosphate + hydrogenobyrinate a,c-diamide in the intracellular. R05224 (EC 6.3.5.9), encoded by BN389_12090.
- 2 H(+) + 2 ADP + 2 L-glutamate + 2 phosphate + cob(II)yrinic acid a,c diamide(4-) <=> cob(II)yrinate(6-) + 2 H2O + 2 ATP + 2 L-glutamine zwitterion in the intracellular. cobyrinate:L-glutamine amido-ligase (ADP-forming) (EC 6.3.5.11), encoded by BN389_12090.
- cob(II)yrinate(6-) <=> cobalt-precorrin-8X in the intracellular. R05814 (EC 5.4.1.2), encoded by BN389_12110.
- H(+) + adenosylcobinamide + ADP + phosphate <=> (2R)-2-hydroxypropylammonium + ATP + adenosylcobyrate in the intracellular. adenosylcobyric acid:(R)-1-aminopropan-2-ol ligase (ADP-forming) (EC 6.3.1.10), encoded by BN389_12100.
- H2O + adenosylcobinamide <=> (2R)-2-hydroxypropylammonium + adenosylcobyrate in the intracellular. adenosylcobinamide amidohydrolase (EC 3.5.1.90), encoded by BN389_12100.
- Protoporphyrin + 3 Menaquinol <=> protoporphyrinogen(2-) + 3 Menaquinone in the intracellular. protoporphyrinogen IX:menaquinone oxidoreductase (EC 1.3.5.3), encoded by BN389_09130.
- H2O + uroporphyrinogen III(8-) <=> preuroporphyrinogen(8-) in the intracellular. Hydroxymethylbilane hydro-lyase(cyclizing) (EC 4.2.1.75), encoded by BN389_12190 or BN389_15800.
- H2O + 4 porphobilinogen(1-) <=> 4 NH4(+) + preuroporphyrinogen(8-) in the intracellular. porphobilinogen:(4-[2-carboxyethyl]-3-[carboxymethyl]pyrrol-2-yl)methyltransferase (hydrolysing) (EC 2.5.1.61, 4.2.1.24, 4.3.1.8), encoded by BN389_15810.
- H(+) + H(+) + precorrin-6A + NADPH <=> NADP(+) + precorrin-6B in the intracellular. precorrin-6Y:NADP+ oxidoreductase (EC 1.3.1.54), encoded by BN389_12180.
- H(+) + 2 H2O + porphobilinogen(1-) <=> 2 5-aminolevulinate in the intracellular. 5-aminolevulinate hydro-lyase (adding 5-aminolevulinate and cyclizing; porphobilinogen-forming) (EC 4.2.1.24), encoded by BN389_15790.
- H(+) + precorrin-8X(7-) <=> hydrogenobyrinate in the intracellular. Precorrin 8X 11,12-methylmutase (EC 5.4.1.2), encoded by BN389_12110.
- H(+) + ATP + cob(I)alamin <=> triphosphate(4-) + adenosylcobalamin in the intracellular. ATP:cob(I)alamin Co-beta-adenosyltransferase (EC 2.5.1.17), encoded by BN389_12000.
- H(+) + O-phosphonato-L-threonine(2-) + ADP <=> L-threonine zwitterion + ATP in the intracellular. ATP:L-threonine O-phosphotransferase (EC 2.7.1.177), encoded by BN389_11890.
- H(+) + ADP + adenosylcobinamide phosphate(1-) <=> ATP + adenosylcobinamide in the intracellular. R05221 (EC 2.7.1.156), encoded by BN389_11660.
- H(+) + GTP + adenosylcobinamide <=> H(+) + GDP(2-) + adenosylcobinamide phosphate(1-) in the intracellular. R06558 (EC 2.7.1.156), encoded by BN389_11660.

Subsystem: Porphyrin and chlorophyll metabolism